Genome-scale model of Yarrowia lipolytica W29 (yhong075-sketch/iyali26_gem): Transport, ER
Organism: Yarrowia lipolytica
48 reactions.

1. 1D-myo-inositol 1-phosphate transport (R953)
   1D-myo-inositol 1-phosphate [endoplasmic reticulum] <=> 1D-myo-inositol 1-phosphate [cytoplasm]

2. ADP transport (R1009)
   ADP [cytoplasm] <=> ADP [endoplasmic reticulum]

3. ATP transport (R1022)
   ATP [cytoplasm] <=> ATP [endoplasmic reticulum]

4. CO2 transport (R1049)
   carbon dioxide [cytoplasm] <=> carbon dioxide [endoplasmic reticulum]

5. coenzyme A transport (R1054)
   coenzyme A [cytoplasm] <=> coenzyme A [endoplasmic reticulum]

6. dolichol phosphate transport (R1101)
   dolichyl phosphate [cytoplasm] <=> dolichyl phosphate [endoplasmic reticulum]

7. ergosta-5,6,22,24,(28)-tetraen-3beta-ol transport (R1107)
   ergosta-5,7,22,24(28)-tetraen-3beta-ol [cytoplasm] <=> ergosta-5,7,22,24(28)-tetraen-3beta-ol [endoplasmic reticulum]

8. ergosterol transport (R1109)
   ergosterol [endoplasmic reticulum] <=> ergosterol [cytoplasm]

9. hexacosanoyl-CoA transport (R1165)
   hexacosanoyl-CoA [cytoplasm] <=> hexacosanoyl-CoA [endoplasmic reticulum]

10. L-serine transport (R1227)
   L-serine [cytoplasm] <=> L-serine [endoplasmic reticulum]

11. mannan transport (R1250)
   mannan [cytoplasm] <=> mannan [endoplasmic reticulum]

12. NADP(+) transport (R1264)
   NADP(+)_C21H28N7O17P3 [cytoplasm] <=> NADP(+)_C21H28N7O17P3 [endoplasmic reticulum]

13. NADPH transport (R1265)
   NADPH [cytoplasm] <=> NADPH [endoplasmic reticulum]

14. O2 transport (R1276)
   oxygen [cytoplasm] <=> oxygen [endoplasmic reticulum]

15. palmitoyl-CoA transport (R1290)
   palmitoyl-CoA [cytoplasm] <=> palmitoyl-CoA [endoplasmic reticulum]

16. squalene transport (R1327)
   squalene [cytoplasm] <=> squalene [endoplasmic reticulum]

17. squalene-2,3-epoxide transport (R1328)
   (S)-2,3-epoxysqualene [endoplasmic reticulum] <=> (S)-2,3-epoxysqualene [cytoplasm]

18. tetracosanoyl-CoA transport (R1336)
   tetracosanoyl-CoA [cytoplasm] <=> tetracosanoyl-CoA [endoplasmic reticulum]

19. water diffusion (R1358)
   H2O [cytoplasm] <=> H2O [endoplasmic reticulum]

20. Dolichyl phosphate D-mannose transport (R2101)
   dolichyl D-mannosyl phosphate [endoplasmic reticulum] <=> Dolichyl phosphate D-mannose [cytoplasm]

21. GDP-mannose transport (R2103)
   GDP-mannose [endoplasmic reticulum] <=> GDP-alpha-D-mannose [cytoplasm]

22. GDP transport (R2104)
   GDP [cytoplasm] <=> GDP [endoplasmic reticulum] + 3 H+_p+1 [cytoplasm]

23. H+ diffusion (R1158)
   H+_p+1 [cytoplasm] <=> H+_p+1 [endoplasmic reticulum]

24. UMP transport (R2110)
   UMP [cytoplasm] <=> UMP [endoplasmic reticulum] + 2 H+_p+1 [cytoplasm]

25. UDP transport (R2111)
   UDP [cytoplasm] <=> UDP [endoplasmic reticulum] + 3 H+_p+1 [cytoplasm]

26. Sphinganine transport (R2125)
   sphinganine [endoplasmic reticulum] <=> Sphinganine [cytoplasm]

27. Ceramide-1 (Sphinganine:n-C26:0) transport (R2126)
   ceramide-1-(C26) [endoplasmic reticulum] <=> Ceramide-1 (Sphinganine:n-C26:0) [cytoplasm]

28. Ceramide-1 (Sphinganine:n-C24:0) transport (R2128)
   ceramide-1-(C24) [endoplasmic reticulum] <=> Ceramide-1 (Sphinganine:n-C24:0) [cytoplasm]

29. Phytosphingosine transport (R2130)
   Phytosphingosine [cytoplasm] <=> phytosphingosine [endoplasmic reticulum]

30. Ceramide-2 (Phytosphingosine:n-C24:0) transport (R2131)
   ceramide-2-(C24) [endoplasmic reticulum] <=> Ceramide-2 (Phytosphingosine:n-C24:0) [cytoplasm]

31. Ceramide-2 (Phytosphingosine:n-C26:0) transport (R2133)
   Ceramide-2 (Phytosphingosine:n-C26:0) [cytoplasm] <=> ceramide-2-(C26) [endoplasmic reticulum]

32. AC-CoA transport (R2135)
   acetyl-CoA [cytoplasm] <=> Acyl-coA [endoplasmic reticulum]

33. UDP-glucose transport (R2139)
   UDP-glucose [endoplasmic reticulum] <=> UDP-D-glucose [cytoplasm]

34. phosphatidate transport (R2144)
   phosphatidate [endosomal membrane] <=> phosphatidate [cytoplasm]

35. mannosylinositol phosphorylceramide A (C24)_C54H106NO16P transport (R2147)
   mannosylinositol phosphorylceramide A (C24) [endoplasmic reticulum] <=> mannosylinositol phosphorylceramide A (C24) [cytoplasm]

36. mannosylinositol phosphorylceramide A (C26)_C56H110NO16P transport (R2150)
   mannosylinositol phosphorylceramide A (C26) [endoplasmic reticulum] <=> mannosylinositol phosphorylceramide A (C26) [cytoplasm]

37. mannosylinositol phosphorylceramide B (C24)_C54H106NO17P transport (R2153)
   mannosylinositol phosphorylceramide B (C24) [endoplasmic reticulum] <=> mannosylinositol phosphorylceramide B (C24) [cytoplasm]

38. mannosylinositol phosphorylceramide B (C26)_C56H110NO17P transport (R2156)
   mannosylinositol phosphorylceramide B (C26) [endoplasmic reticulum] <=> mannosylinositol phosphorylceramide B (C26) [cytoplasm]

39. Ceramide-3 (Phytosphingosine:n-C24:0OH) trasnport (R2158)
   ceramide-3-(C24) [endoplasmic reticulum] <=> Ceramide-3 (Phytosphingosine:n-C24:0OH) [cytoplasm]

40. mannosylinositol phosphorylceramide C (C24)_C54H106NO18P transport (R2160)
   mannosylinositol phosphorylceramide C (C24) [endoplasmic reticulum] <=> mannosylinositol phosphorylceramide C (C24) [cytoplasm]

41. mannosylinositol phosphorylceramide C (C26)_C56H110NO18P transport (R2163)
   mannosylinositol phosphorylceramide C (C26) [endoplasmic reticulum] <=> mannosylinositol phosphorylceramide C (C26) [cytoplasm]

42. Ceramide-3 (Phytosphingosine:n-C26:0OH)transport (R2164)
   ceramide-3-(C26) [endoplasmic reticulum] <=> Ceramide-3 (Phytosphingosine:n-C26:0OH) [cytoplasm]

43. 1,2-Diacyl-sn-glycerol transport (R2169)
   1,2-Diacyl-sn-glycerol [endoplasmic reticulum] <=> 1,2-Diacyl-sn-glycerol [cytoplasm]

44. Triacylglycerol transport (R2170)
   triglyceride [cytoplasm] <=> Triacylglycerol [endoplasmic reticulum]

45. Dolichyl diphosphate transport (R2182)
   Dolichyl diphosphate [cytoplasm] <=> Dolichyl diphosphate [endoplasmic reticulum]

46. S_Adenosyl_L_methionine transport (R2244)
   S Adenosyl L methionine [cytoplasm] <=> S-adenosyl-L-methionine [endosomal membrane]

47. S_Adenosyl_L_homocysteine transport (R2246)
   S Adenosyl L homocysteine [cytoplasm] <=> S-adenosyl-L-homocysteine [endosomal membrane]

48. Dodecanoyl_CoA__n_C120CoA Transport (R2267)
   Dodecanoyl CoA n [cytoplasm] <=> lauroyl-CoA [endosomal membrane]